One subsystem of AGORA2 Escherichia coli P0304816 14, a genome-scale metabolic model of Escherichia coli P0304816 14, version 2.01: 35 reactions and 29 genes.

reaction | equation | compartment | EC | gene rule | PMID
5-deoxyadenosine nuclosidase | 5-Deoxyadenosine + Water => 5-deoxyribose + Adenine | cytosol | - | - | -
Trans-aconitate methyltransferase | trans-Aconitate + S-Adenosyl-L-methionine => E-3-carboxy-2-pentenedioate 6-methyl ester + S-Adenosyl-L-homocysteine | cytosol | 2.1.1.144 | ECP030481614_RS14250 | -
acetylornithine transaminase | N(2)-acetyl-L-ornithine + 2-Oxoglutarate <=> 2-acetamido-5-oxopentanoate + L-glutamate | cytosol | 2.6.1.11 | 1116190.3.4573_7.peg | -
glutamate 5-kinase | ATP + L-glutamate => ADP + L-Glutamate 5-phosphate | cytosol | 2.7.2.11 | 1116190.3.557.peg | -
Glutamate-5-semialdehyde dehydrogenase, reversible | L-Glutamate 5-phosphate + proton + Nicotinamide adenine dinucleotide phosphate - reduced <=> L-Glutamate 5-semialdehyde + Nicotinamide adenine dinucleotide phosphate + hydrogenphosphate | cytosol | 1.2.1.41 | 1116190.3.558.peg | -
ornithine transacetylase | N(2)-acetyl-L-ornithine + L-glutamate <=> N-acetyl-L-glutamate(2-) + Ornithine | cytosol | 2.3.1.35 | 1116190.3.4572_17.peg | -
acetylglutamate kinase | N-acetyl-L-glutamate(2-) + ATP => N-acetyl-L-gamma-glutamyl phosphate(3-) + ADP | cytosol | 2.7.2.8 | ECP030481614_RS02435 | -
Adenosylmethionine Decarboxylase | S-Adenosyl-L-methionine + proton => S-Adenosylmethioninamine + Carbon dioxide | cytosol | 4.1.1.50 | ECP030481614_RS21810 | -
allophanate hydrolase | Allophanate + Water + 3 proton => 2 Carbon dioxide + 2 Ammonium | cytosol | 3.5.1.54 | ECP030481614_RS18785 and ECP030481614_RS18790 | -
amidase | 4-Guanidinobutanamide + Water => 4-Guanidinobutanoate + Ammonium | cytosol | 3.5.1.4 | ECP030481614_RS21225 | -
amidase | Water + 2-Phenylacetamide => Ammonium + phenylacetate | cytosol | 3.5.1.4 | ECP030481614_RS21225 | -
amidase | Acetamide + Water => Acetate + Ammonium | cytosol | 3.5.1.4 | ECP030481614_RS21225 | -
amidase | Acrylamide + Water => acrylate + Ammonium | cytosol | 3.5.1.4 | ECP030481614_RS21225 | -
arginine decarboxylase | L-arginine + proton => agmatinium(2+) + Carbon dioxide | cytosol | 4.1.1.19 | ECP030481614_RS01690 or ECP030481614_RS07315 | -
agmatinase | agmatinium(2+) + Water => Putrescine + Urea | cytosol | 3.5.3.11 | ECP030481614_RS07325 | -
Putrescine Transaminase | 2-Oxoglutarate + Putrescine => 4-Aminobutanal + L-glutamate | cytosol | 2.6.1.29 | ECP030481614_RS06625 | -
Arginine succinyltransferase | L-arginine + Succinyl-CoA => Coenzyme A + proton + N2-Succinyl-L-arginine | cytosol | 2.3.1.109 | ECP030481614_RS13150 | -
Succinylarginine dihydrolase | 2 Water + 2 proton + N2-Succinyl-L-arginine => Carbon dioxide + 2 Ammonium + N2-Succinyl-L-ornithine | cytosol | 2.6.1.69 | ECP030481614_RS13160 | -
Succinylornithine transaminase | 2-Oxoglutarate + N2-Succinyl-L-ornithine => L-glutamate + N2-Succinyl-L-glutamate 5-semialdehyde | cytosol | 2.6.1.81 | ECP030481614_RS13145 | -
Succinylglutamic semialdehyde dehydrogenase | Water + Nicotinamide adenine dinucleotide + N2-Succinyl-L-glutamate 5-semialdehyde => 2 proton + Nicotinamide adenine dinucleotide - reduced + N2-Succinyl-L-glutamate | cytosol | 1.2.1.71 | ECP030481614_RS13155 | -
Succinylglutamate desuccinylase | Water + N2-Succinyl-L-glutamate => L-glutamate + Succinate | cytosol | 3.5.1.96 | ECP030481614_RS13165 | -
Carbamate kinase | ATP + Carbon dioxide + Ammonium => ADP + Carbamoyl phosphate + 2 proton | cytosol | - | ECP030481614_RS19565 or ECP030481614_RS20725 | -
L-Erythro-4-Hydroxyglutamate:2-Oxoglutarate Aminotransferase | 2-Oxoglutarate + erythro-4-hydroxy-L-glutamate(1-) => 4-hydroxy-2-oxoglutarate(2-) + L-glutamate | cytosol | 2.6.1.1 | ECP030481614_RS17580 | -
2-dehydro-3-deoxy-phosphogluconate aldolase | 4-hydroxy-2-oxoglutarate(2-) <=> glyoxylate + Pyruvate | cytosol | 4.1.2.14 | ECP030481614_RS12635 and ECP030481614_RS12635 | -
gamma-glutamyl-gamma aminobutyric acid dehydrogenase | gamma-glutamyl-gamma-butyraldehyde + Water + Nicotinamide adenine dinucleotide phosphate <=> gamma-glutamyl-gamma aminobutyric acid + 2 proton + Nicotinamide adenine dinucleotide phosphate - reduced | cytosol | 1.2.1.- | ECP030481614_RS15145 | -
Gamma-glutamyl-gamma aminobutyric acid dehydrogenase, NAD | gamma-glutamyl-gamma-butyraldehyde + Water + Nicotinamide adenine dinucleotide <=> gamma-glutamyl-gamma aminobutyric acid + 2 proton + Nicotinamide adenine dinucleotide - reduced | cytosol | 1.2.1.- | ECP030481614_RS15145 | -
methylthioadenosine nucleosidase | 5-Methylthioadenosine + Water => 5-Methylthio-D-ribose + Adenine | cytosol | 3.2.2.16 | ECP030481614_RS21620 and ECP030481614_RS21620 | -
L-ProlineNADP+ 5-oxidoreductase | Nicotinamide adenine dinucleotide phosphate + L-proline <=> 1-Pyrroline-5-carboxylate + 2 proton + Nicotinamide adenine dinucleotide phosphate - reduced | cytosol | 1.5.1.2 | ECP030481614_RS20380 | -
L-ProlineNAD+ 5-Oxidoreductase | Nicotinamide adenine dinucleotide + L-proline => 1-Pyrroline-5-carboxylate + 2 proton + Nicotinamide adenine dinucleotide - reduced | cytosol | 1.5.1.2, 1.5.99.8 | ECP030481614_RS20380 | -
Proline Dehydrogenase | Flavin adenine dinucleotide oxidized + L-proline => 1-Pyrroline-5-carboxylate + Flavin adenine dinucleotide reduced + proton | cytosol | 1.5.-.-, 1.5.99.8 | ECP030481614_RS16900 | -
Proline dehydrogenase (trans-4-Hydroxy-L-proline) | trans-4-hydroxy-L-proline + Flavin adenine dinucleotide oxidized <=> L-1-Pyrroline-3-hydroxy-5-carboxylate + Flavin adenine dinucleotide reduced + proton | cytosol | 1.5.99.8 | ECP030481614_RS16900 | -
Glutathionylspermidine amidase | Glutathionylspermidine + Water => Reduced glutathione + Spermidine | cytosol | 3.5.1.78 | ECP030481614_RS07000 | -
Glutathionylspermidine synthetase | ATP + Reduced glutathione + Spermidine => ADP + Glutathionylspermidine + proton + hydrogenphosphate | cytosol | 6.3.1.8 | ECP030481614_RS07000 | -
Spermidine acetyltransferase | Acetyl-CoA + Spermidine => N(1)-acetylspermidinium(2+) + Coenzyme A + proton | cytosol | 2.3.1.57 | ECP030481614_RS13965 | -
Spermidine acetyltransferase (N8) | Acetyl-CoA + Spermidine => Coenzyme A + proton + N(8)-acetylspermidinium(2+) | cytosol | 2.3.1.57, 2.6.1.29 | ECP030481614_RS13965 | -

Subsystem: Arginine and proline metabolism